filtered-Reactions.tbl (DriesClose/Validation-PaRMMoSaHN): UDP-N-acetylmuramoyl-pentapeptide biosynthesis III (meso-diaminopimelate containing)
Organism: an organism or community that the file does not name
5 reactions and 6 genes.

1. Phosphoenolpyruvate:UDP-N-acetyl-D-glucosamine 1-carboxyvinyl-transferase, EC 2.5.1.7
   Phosphoenolpyruvate + UDP-N-acetylglucosamine => Phosphate + UDP-N-acetylglucosamine enolpyruvate  (cytosol)
   Genes: EGBHEG_11655 or EGBHEG_24780

2. UDP-N-acetylmuramate:NADP+ oxidoreductase, EC 1.3.1.98, 1.1.1.158
   H+ + NADH + UDP-N-acetylglucosamine enolpyruvate => NAD + UDP-MurNAc  (cytosol)
   Genes: EGBHEG_06815

3. UDP-N-acetylmuramate:L-alanine ligase (ADP-forming), EC 6.3.2.8
   ATP + L-Alanine + UDP-MurNAc => Phosphate + H+ + ADP + UDP-N-acetylmuramoyl-L-alanine  (cytosol)
   Genes: EGBHEG_22760

4. UDP-N-acetylmuramate:NADP+ oxidoreductase, EC 1.3.1.98, 1.1.1.158
   H+ + NADPH + UDP-N-acetylglucosamine enolpyruvate => NADP + UDP-MurNAc  (cytosol)
   Genes: EGBHEG_06815

5. UDP-N-acetylmuramoyl-L-alanyl-D-glutamate:(L)-meso-2,6-diaminoheptanedioate gamma-ligase (ADP-forming), EC 6.3.2.13
   ATP + meso-2,6-Diaminopimelate + UDP-N-acetylmuramoyl-L-alanyl-D-glutamate => Phosphate + H+ + ADP + UDP-N-acetylmuramoyl-L-alanyl-D-gamma-glutamyl-meso-2-6-diaminopimelate  (cytosol)
   Genes: EGBHEG_20235 or EGBHEG_21810